Vitamin B12 metabolism in Blautia nov ERR2230116
Subsystem of AGORA2 Blautia nov ERR2230116, a genome-scale metabolic model of Blautia nov ERR2230116, version 2.01. It holds 25 reactions and 18 genes.

1. Cobinamide adenyltransferase, EC 2.5.1.17
   ATP + Cobinamide + H+ ⇌ Adenosyl cobinamide + triphosphate(5-)  (cytosol)
   Genes: ERR2230116.contigs.RAST.CDS.1966
   MetaNetX MNXR81868

2. Adenosyl cobinamide kinase, EC 2.7.1.156
   Adenosyl cobinamide + ATP → Adenosyl cobinamide phosphate + ADP + H+  (cytosol)
   Genes: ERR2230116.contigs.RAST.CDS.3348
   MetaNetX MNXR81559

3. Adenosyl cobinamide phosphate guanyltransferase, EC 2.7.1.156
   Adenosyl cobinamide phosphate + GTP + H+ → Adenosine-GDP-cobinamide + Diphosphate  (cytosol)
   Genes: ERR2230116.contigs.RAST.CDS.3348
   MetaNetX MNXR356

4. Adenosylcobalamin 5-phosphate synthase, EC 3.1.3.73
   Adenosine-GDP-cobinamide + N1-(alpha-D-ribosyl)-5,6-dimethylbenzimidazole → Adenosylcobalamin + GMP + H+  (cytosol)
   Genes: ERR2230116.contigs.RAST.CDS.3349
   MetaNetX MNXR81563

5. Adenosyl cobinamide kinase (GTP), EC 2.7.1.156
   Adenosyl cobinamide + GTP → Adenosyl cobinamide phosphate + GDP + H+  (cytosol)
   Genes: ERR2230116.contigs.RAST.CDS.3348
   MetaNetX MNXR85460

6. NADH cobIIalamin oxidoreductase, EC 1.16.1.4
   2 Cob(I)alamin + H+ + NAD+ ⇌ 2 Cob(II)alamin + NADH  (cytosol)
   Genes: ERR2230116.contigs.RAST.CDS.2634
   MetaNetX MNXR84736

7. precorrin-8X methylmutase, EC 5.4.1.2
   cobalt-precorrin 8 ⇌ Cobyrinate  (cytosol)
   Genes: ERR2230116.contigs.RAST.CDS.1829
   MetaNetX MNXR82041

8. Oxygen Independent coproporphyrinogen-III oxidase, EC 1.3.99.22
   2 S-Adenosyl-L-methionine + Coproporphyrinogen III → 2 CO2 + 2 5-Deoxyadenosine + 2 L-methionine + Protoporphyrinogen IX  (cytosol)
   MetaNetX MNXR1273

9. cob(I)yrinic acid a,c-diamide adenosyltransferase, EC 2.5.1.17
   ATP + Cob(I)yrinate a,c diamide + H+ → Adenosyl cobyrinate diamide + triphosphate(5-)  (cytosol)
   Genes: ERR2230116.contigs.RAST.CDS.1966
   MetaNetX MNXR82082

10. adenosylcobyric acid synthase (glutamine-hydrolysing), EC 6.3.5.10
   Adenosyl cobyrinate diamide + 4 ATP + 4 L-glutamine + 4 H2O → adenosyl-cobyric acid + 4 ADP + 4 L-glutamate + 4 H+ + 4 phosphate  (cytosol)
   Genes: ERR2230116.contigs.RAST.CDS.1830
   MetaNetX MNXR81554

11. adenosylcobinamide-phosphate synthase, EC 6.3.1.10
   adenosyl-cobyric acid + 1-Aminopropan-2-ol + ATP → Adenosyl cobinamide + ADP + H+ + phosphate  (cytosol)
   Genes: ERR2230116.contigs.RAST.CDS.1832
   MetaNetX MNXR81553

12. adenosylcobinamide-phosphate synthase, EC 6.3.1.10
   adenosyl-cobyric acid + D-1-Aminopropan-2-ol O-phosphate + ATP → Adenosyl cobinamide phosphate + ADP + H+ + phosphate  (cytosol)
   Genes: ERR2230116.contigs.RAST.CDS.1832
   MetaNetX MNXR469

13. precorrin-3B C17-methyltransferase, EC 2.1.1.131
   S-Adenosyl-L-methionine + Precorrin 3B → S-Adenosyl-L-homocysteine + 3 H+ + Precorrin 4  (cytosol)
   Genes: ERR2230116.contigs.RAST.CDS.1835
   MetaNetX MNXR4114

14. S adenosyl L methionine precorrin 1 C methyltransferase
   S-Adenosyl-L-methionine + Precorrin 1 ⇌ S-Adenosyl-L-homocysteine + dihydrosirohydrochlorin  (cytosol)
   Genes: ERR2230116.contigs.RAST.CDS.2430 or ERR2230116.contigs.RAST.CDS.2432
   MetaNetX MNXR6043

15. S adenosyl L methionine uroporphyrinogen III C methyltransferase
   S-Adenosyl-L-methionine + Uroporphyrinogen III ⇌ S-Adenosyl-L-homocysteine + H+ + Precorrin 1  (cytosol)
   Genes: ERR2230116.contigs.RAST.CDS.2430 or ERR2230116.contigs.RAST.CDS.2432
   MetaNetX MNXR5475

16. precorrin-2 C20-methyltransferase, EC 2.1.1.130
   S-Adenosyl-L-methionine + dihydrosirohydrochlorin → S-Adenosyl-L-homocysteine + H+ + Precorrin 3 A  (cytosol)
   Genes: ERR2230116.contigs.RAST.CDS.1838
   MetaNetX MNXR4115

17. precorrin-4 C11-methyltransferase, EC 2.1.1.133
   S-Adenosyl-L-methionine + Precorrin 4 → S-Adenosyl-L-homocysteine + H+ + Precorrin 5  (cytosol)
   Genes: ERR2230116.contigs.RAST.CDS.1837
   MetaNetX MNXR4113

18. precorrin-8X methylmutase, EC 5.4.1.2
   H+ + Precorrin 8 → Hydrogenobyrinate  (cytosol)
   Genes: ERR2230116.contigs.RAST.CDS.1829
   MetaNetX MNXR83577

19. alpha-ribazole 5-phosphate phosphatase, EC 3.1.3.-
   N1-(5-Phospho-alpha-D-ribosyl)-5,6-dimethylbenzimidazole + H2O → phosphate + N1-(alpha-D-ribosyl)-5,6-dimethylbenzimidazole  (cytosol)
   Genes: ERR2230116.contigs.RAST.CDS.963 or ERR2230116.contigs.RAST.CDS.3351
   MetaNetX MNXR4671

20. sirohydrochlorin cobaltochelatase, irreversible, EC 4.99.1.3
   Co2+ + sirohydrochlorin → cobalt-precorrin 2 + H+  (cytosol)
   Genes: ERR2230116.contigs.RAST.CDS.2660 or ERR2230116.contigs.RAST.CDS.2434 or ERR2230116.contigs.RAST.CDS.2661
   MetaNetX MNXR85382

21. precorrin-2 C20-methyltransferase, EC 2.1.1.130
   S-Adenosyl-L-methionine + cobalt-precorrin 2 → S-Adenosyl-L-homocysteine + cobalt-precorrin 3 + H+  (cytosol)
   Genes: ERR2230116.contigs.RAST.CDS.1838
   MetaNetX MNXR82029

22. precorrin-3B C17-methyltransferase, EC 2.1.1.131
   S-Adenosyl-L-methionine + cobalt-precorrin 3 → S-Adenosyl-L-homocysteine + cobalt-precorrin 4  (cytosol)
   Genes: ERR2230116.contigs.RAST.CDS.1835
   MetaNetX MNXR68567

23. precorrin-4 C11-methyltransferase, EC 2.1.1.133
   S-Adenosyl-L-methionine + cobalt-precorrin 4 → S-Adenosyl-L-homocysteine + cobalt-precorrin 5 + H+  (cytosol)
   Genes: ERR2230116.contigs.RAST.CDS.1837
   MetaNetX MNXR68568

24. sirohydrochlorin ferrochelatase, EC 2.1.1.107, 1.3.1.76, 4.99.1.4
   Fe2+ + sirohydrochlorin → 3 H+ + Siroheme  (cytosol)
   Genes: ERR2230116.contigs.RAST.CDS.2434 or ERR2230116.contigs.RAST.CDS.2432
   MetaNetX MNXR69900

25. threonine-phosphate decarboxylase, EC 4.1.1.81
   H+ + L-Threonine O-3-phosphate → D-1-Aminopropan-2-ol O-phosphate + CO2  (cytosol)
   Genes: ERR2230116.contigs.RAST.CDS.1831
   MetaNetX MNXR5061

Genes: ERR2230116.contigs.RAST.CDS.3348, ERR2230116.contigs.RAST.CDS.1832, ERR2230116.contigs.RAST.CDS.1830, ERR2230116.contigs.RAST.CDS.3349, ERR2230116.contigs.RAST.CDS.1966, ERR2230116.contigs.RAST.CDS.2634, ERR2230116.contigs.RAST.CDS.1838, ERR2230116.contigs.RAST.CDS.1835, ERR2230116.contigs.RAST.CDS.1837, ERR2230116.contigs.RAST.CDS.1829, ERR2230116.contigs.RAST.CDS.2430, ERR2230116.contigs.RAST.CDS.2432, ERR2230116.contigs.RAST.CDS.963, ERR2230116.contigs.RAST.CDS.3351, ERR2230116.contigs.RAST.CDS.2660, ERR2230116.contigs.RAST.CDS.2434, ERR2230116.contigs.RAST.CDS.2661, ERR2230116.contigs.RAST.CDS.1831